CC (cumbof/muODE): adenosylcobalamin biosynthesis from adenosylcobinamide-GDP II
Organism: an organism or community that the file does not name
4 reactions and 1 gene.

reaction | equation | compartment | EC | gene rule | PMID
alpha-ribazole 5-phosphate phosphatase | H2O + alpha-Ribazole 5'-phosphate => Phosphate + alpha-Ribazole | cytosol | 3.1.3.73 | - | -
Adenosylcobalamin 5'-phosphate synthase | alpha-Ribazole + Adenosylcobinamide-GDP <=> H+ + GMP + Calomide | cytosol | 2.7.8.26 | CP102277_1_936 | -
adenosylcobinamide-GDP ribazoletransferase | Adenosylcobinamide-GDP + N1-(5-Phospho-alpha-D-ribosyl)-5-hydroxybenzimidazole => H+ + GMP + Coalpha-[alpha-(5-hydroxybenzimidazolyl)]-Cobeta-adenosylcobamide 5'-phosphate | cytosol | 2.7.8.26 | CP102277_1_936 | -
adenosylcobalamin/?-ribazole phosphatase | H2O + Coalpha-[alpha-(5-hydroxybenzimidazolyl)]-Cobeta-adenosylcobamide 5'-phosphate => Phosphate + Coalpha-[alpha-(5-hydroxybenzimidazolyl)]-Cobeta-adenosylcobamide | cytosol | 3.1.3.73 | - | -